blankName (saracardoso/Metabolic_Models): Pyruvate metabolism
Organism: Homo sapiens
33 reactions and 47 genes.

reaction | equation | compartment | EC | gene rule | PMID
MAR01568 | acetaldehyde + H2O + NAD+ => acetate + 2 H+ + NADH | cytosol | 1.2.1.4, 1.2.1.5 | ALDH3B1 or ALDH3A1 or ALDH3B2 or ALDH1A3 | 11790142, 2060039, 2549038, 4387261, 8155713, 8328987 Closed in the default model.
MAR04087 | malate + NAD+ => CO2 + NADH + pyruvate | mitochondria | 1.1.1.38, 1.1.1.39 | ME2 or ME3 | 15989682, 16171388, 4407365, 4778267, 7757881, 8106447 Closed in the default model.
MAR04143 | ATP + HCO3- + pyruvate => ADP + H+ + OAA + Pi | mitochondria | 6.4.1.1 | PC | 12437512, 7918683 Closed in the default model.
MAR04103 | GTP + OAA => CO2 + GDP + PEP | mitochondria | 4.1.1.32 | PCK2 | 11851336, 14505680, 728402, 8325643, 8645161
MAR04280 | H+ + NADH + pyruvate <=> L-lactate + NAD+ | mitochondria | 1.1.1.27 | LDHB or LDHA or UEVLD or LDHC or LDHAL6A or LDHAL6B | 12042361, 17045662, 7449128, 9927705, 18253497
MAR04089 | malate + NADP+ => CO2 + NADPH + pyruvate | cytosol | 1.1.1.38, 1.1.1.40 | RWDD2A or ME1 | 15989682, 16171388, 1935931, 4407365, 4778267, 7757881, 8106447 Closed in the default model.
MAR08512 | D-lactate + NAD+ <=> H+ + NADH + pyruvate | cytosol | 1.1.2.4 | LDHD | -
MAR04091 | malate + NADP+ => CO2 + NADPH + pyruvate | mitochondria | 1.1.1.38, 1.1.1.40 | ME2 or ME3 | 15989682, 16171388, 1935931, 4407365, 4778267, 7757881, 8106447 Closed in the default model.
MAR04093 | acetyl-CoA + H2O => acetate + CoA + H+ | cytosol | 3.1.2.1 | ACOT12 | 11322891, 12545200, 16951743, 34392, 6151837, 7696329 Closed in the default model.
MAR04095 | acetyl-CoA + H2O => acetate + CoA + H+ | mitochondria | 3.1.2.1 | ACOT12 | 11322891, 12545200, 16951743, 34392, 6151837, 7696329 Closed in the default model.
MAR04101 | GTP + OAA => CO2 + GDP + PEP | cytosol | 4.1.1.32 | PCK1 | 11851336, 14505680, 728402, 8325643, 8645161 Closed in the default model.
MAR04193 | CDP + H+ + PEP => CTP + pyruvate | cytosol | 2.7.1.40 | PKM or PKLR | 1009117, 7154942 Closed in the default model.
MAR08498 | acetone + H+ + NADPH + O2 => H2O + hydroxyacetone + NADP+ | cytosol | - | CYP2E1 | - Closed in the default model.
MAR08499 | H+ + hydroxyacetone + NADPH + O2 => 2 H2O + methylglyoxal + NADP+ | cytosol | - | CYP2E1 | - Closed in the default model.
MAR03853 | GSH + methylglyoxal => (R)-S-lactoylglutathione | cytosol | 4.4.1.5 | GLO1 or GLOD4 | -
MAR03857 | (R)-S-lactoylglutathione + H2O => D-lactate + GSH + H+ | cytosol | 3.1.2.6 | HAGH or HAGHL | -
MAR03859 | D-lactate [cytosol] + 2 ferricytochrome C [mitochondria] => 2 ferrocytochrome C [mitochondria] + 2 H+ [cytosol] + pyruvate [cytosol] | several | 1.1.2.4 | LDHD or CYB5D1 | - Closed in the default model.
MAR08502 | (R)-S-lactoylglutathione + H+ + NADH <=> D-lactaldehyde + GSH + NAD+ | cytosol | 1.1.1.1 | ADHFE1 or ADH6 or ADH1A or ADH7 or ADH1B or ADH5 or ADH4 or ADH1C | -
MAR08504 | D-lactaldehyde + H2O + NAD+ => D-lactate + 2 H+ + NADH | cytosol | 1.2.1.3 | ALDH3A2 or ALDH2 or ALDH1B1 or ALDH9A1 or ALDH7A1 | -
MAR08509 | D-lactaldehyde + H+ + NADPH => NADP+ + propane-1,2-diol | cytosol | 1.1.1.21, 1.1.1.2 | AKR7A2 or AKR1B1 or AKR1A1 | -
MAR08507 | NAD+ + propane-1,2-diol => D-lactaldehyde + H+ + NADH | cytosol | - | ADHFE1 or ADH6 or PTGR3 or ADH1A or ADH7 or ADH1B or ADH5 or ADH4 or ADH1C | -
MAR08508 | NAD+ + propane-1,2-diol => H+ + lactaldehyde + NADH | cytosol | - | ADHFE1 or ADH6 or PTGR3 or ADH1A or ADH7 or ADH1B or ADH5 or ADH4 or ADH1C | -
MAR03855 | H+ + lactaldehyde + NADPH => NADP+ + propane-1,2-diol | cytosol | 1.1.1.21 | AKR1B1 or AKR1B10 | - Closed in the default model.
MAR08503 | H2O + lactaldehyde + NAD+ => 2 H+ + L-lactate + NADH | cytosol | 1.2.1.4, 1.2.1.5 | ALDH3B1 or ALDH3A2 or ALDH3A1 or ALDH3B2 or ALDH9A1 or ALDH7A1 or ALDH1A3 | - Closed in the default model.
MAR08514 | 2 ferricytochrome C [mitochondria] + L-lactate [cytosol] => 2 ferrocytochrome C [mitochondria] + 2 H+ [cytosol] + pyruvate [cytosol] | several | 1.1.2.4 | LDHD or CYB5D1 | - Closed in the default model.
MAR03854 | H+ + methylglyoxal + NADH => lactaldehyde + NAD+ | cytosol | 1.1.1.21 | AKR1B1 or AKR1B10 | - Closed in the default model.
MAR08497 | H+ + methylglyoxal + NADPH => hydroxyacetone + NADP+ | cytosol | 1.1.1.21, 1.1.1.2 | AKR7A2 or AKR1B1 or AKR1A1 | -
MAR08500 | H+ + hydroxyacetone + NADPH => NADP+ + propane-1,2-diol | cytosol | 1.1.1.21, 1.1.1.2 | AKR7A2 or AKR1B1 or AKR1A1 | -
MAR08501 | H+ + methylglyoxal + NADPH => D-lactaldehyde + NADP+ | cytosol | 1.1.1.79, 1.1.1.81 | GRHPR | -
MAR08506 | H2O + lactaldehyde + NAD+ => 2 H+ + L-lactate + NADH | mitochondria | 1.2.1.3 | ALDH3A2 or ALDH2 or ALDH1B1 or ALDH9A1 or ALDH7A1 | -
MAR08511 | (R)-S-lactoylglutathione + H2O => D-lactate + GSH + H+ | mitochondria | 3.1.2.6 | HAGH or HAGHL | -
MAR08516 | DHAP => methylglyoxal + Pi | cytosol | - | AUH | -
MAR08517 | GAP => methylglyoxal + Pi | cytosol | 4.2.3.3 | - | - Closed in the default model.

Genes: ALDH3B1, ALDH3A1, ALDH3B2, ALDH1A3, GLO1, GLOD4, AKR1B1, AKR1B10, HAGH, HAGHL, LDHD, CYB5D1, ME2, ME3, RWDD2A, ME1, ACOT12, PCK1, PCK2, PC, PKM, PKLR, AKR7A2, AKR1A1, CYP2E1, GRHPR, ADHFE1, ADH6, ADH1A, ADH7, ADH1B, ADH5, ADH4, ADH1C, ALDH3A2, ALDH9A1, ALDH7A1, ALDH2, ALDH1B1, PTGR3, AUH, LDHB, LDHA, UEVLD, LDHC, LDHAL6A, LDHAL6B